# Peptidoglycan biosynthesis - Staphylococcus aureus subsp. aureus 71193 (MSSA)
KEGG pathway sud00550
Organism: Staphylococcus aureus subsp. aureus 71193 (MSSA) (Prokaryotes > Bacteria > Bacilli > Staphylococcus)
The steps and any description are KEGG's general ones. This genome's genes are matched to them by orthology.
Class: Metabolism > Glycan biosynthesis and metabolism

Reactions:
  UDP-N-acetyl-alpha-D-glucosamine => UDP-N-acetyl-3-(1-carboxyvinyl)-D-glucosamine. Phosphoenolpyruvate + UDP-N-acetyl-alpha-D-glucosamine <=> UDP-N-acetyl-3-(1-carboxyvinyl)-D-glucosamine + Orthophosphate (R00660, EC 2.5.1.7). Catalysed by UDP-N-acetylglucosamine 1-carboxyvinyltransferase: ST398NM01_2142, ST398NM01_2166.
  UDP-N-acetyl-3-(1-carboxyvinyl)-D-glucosamine => UDP-N-acetylmuramate. UDP-N-acetylmuramate + NAD+ <=> UDP-N-acetyl-3-(1-carboxyvinyl)-D-glucosamine + NADH + H+ (R03191, EC 1.3.1.98). Catalysed by UDP-N-acetylmuramate dehydrogenase: ST398NM01_0814.
  UDP-N-acetylmuramate => UDP-N-acetylmuramoyl-L-alanine. ATP + UDP-N-acetylmuramate + L-Alanine <=> ADP + Orthophosphate + UDP-N-acetylmuramoyl-L-alanine (R03193, EC 6.3.2.8). Catalysed by UDP-N-acetylmuramate--alanine ligase: ST398NM01_1793.
  UDP-N-acetylmuramoyl-L-alanine => UDP-N-acetylmuramoyl-L-alanyl-D-glutamate. ATP + UDP-N-acetylmuramoyl-L-alanine + D-Glutamate <=> ADP + Orthophosphate + UDP-N-acetylmuramoyl-L-alanyl-D-glutamate (R02783, EC 6.3.2.9). Catalysed by UDP-N-acetylmuramoylalanine--D-glutamate ligase: ST398NM01_1180.
  UDP-N-acetylmuramoyl-L-alanyl-D-glutamate => UDP-N-acetylmuramoyl-L-alanyl-gamma-D-glutamyl-L-lysine. ATP + UDP-N-acetylmuramoyl-L-alanyl-D-glutamate + L-Lysine <=> ADP + Orthophosphate + UDP-N-acetylmuramoyl-L-alanyl-gamma-D-glutamyl-L-lysine (R02786, EC 6.3.2.7). Catalysed by UDP-N-acetylmuramoyl-L-alanyl-D-glutamate-L-lysine ligase: ST398NM01_1014.
  UDP-N-acetylmuramoyl-L-alanyl-gamma-D-glutamyl-L-lysine + D-Alanyl-D-alanine => UDPMurNAc(oyl-L-Ala-D-gamma-Glu-L-Lys-D-Ala-D-Ala). ATP + UDP-N-acetylmuramoyl-L-alanyl-gamma-D-glutamyl-L-lysine + D-Alanyl-D-alanine <=> ADP + Orthophosphate + UDPMurNAc(oyl-L-Ala-D-gamma-Glu-L-Lys-D-Ala-D-Ala) (R04573, EC 6.3.2.10). Catalysed by UDP-N-acetylmuramoyl-tripeptide--D-alanyl-D-alanine ligase: ST398NM01_2123.
  UDPMurNAc(oyl-L-Ala-D-gamma-Glu-L-Lys-D-Ala-D-Ala) + di-trans,poly-cis-Undecaprenyl phosphate => MurAc(oyl-L-Ala-D-gamma-Glu-L-Lys-D-Ala-D-Ala)-diphospho-undecaprenol. UDPMurNAc(oyl-L-Ala-D-gamma-Glu-L-Lys-D-Ala-D-Ala) + di-trans,poly-cis-Undecaprenyl phosphate <=> UMP + MurAc(oyl-L-Ala-D-gamma-Glu-L-Lys-D-Ala-D-Ala)-diphospho-undecaprenol (R05629, EC 2.7.8.13). Catalysed by phospho-N-acetylmuramoyl-pentapeptide-transferase: ST398NM01_1179.
  MurAc(oyl-L-Ala-D-gamma-Glu-L-Lys-D-Ala-D-Ala)-diphospho-undecaprenol => Undecaprenyl-diphospho-N-acetylmuramoyl-(N-acetylglucosamine)-L-alanyl-gamma-D-glutamyl-L-lysyl-D-alanyl-D-alanine. MurAc(oyl-L-Ala-D-gamma-Glu-L-Lys-D-Ala-D-Ala)-diphospho-undecaprenol + UDP-N-acetyl-alpha-D-glucosamine <=> Undecaprenyl-diphospho-N-acetylmuramoyl-(N-acetylglucosamine)-L-alanyl-gamma-D-glutamyl-L-lysyl-D-alanyl-D-alanine + UDP (R05662, EC 2.4.1.227). Catalysed by UDP-N-acetylglucosamine--N-acetylmuramyl-(pentapeptide) pyrophosphoryl-undecaprenol N-acetylglucosamine transferase: ST398NM01_1419.
  Undecaprenyl-diphospho-N-acetylmuramoyl-(N-acetylglucosamine)-L-alanyl-gamma-D-glutamyl-L-lysyl-D-alanyl-D-alanine => Undecaprenyl-diphospho-N-acetylmuramoyl-(N-acetylglucosamine)-L-alanyl-D-isoglutaminyl-L-lysyl-D-alanyl-D-alanine. ATP + Undecaprenyl-diphospho-N-acetylmuramoyl-(N-acetylglucosamine)-L-alanyl-gamma-D-glutamyl-L-lysyl-D-alanyl-D-alanine + Ammonia <=> ADP + Orthophosphate + Undecaprenyl-diphospho-N-acetylmuramoyl-(N-acetylglucosamine)-L-alanyl-D-isoglutaminyl-L-lysyl-D-alanyl-D-alanine (R05030, EC 6.3.5.13). Catalysed by lipid II isoglutaminyl synthase (glutamine-hydrolysing): ST398NM01_1984; lipid II isoglutaminyl synthase (glutamine-hydrolysing): ST398NM01_1985.
  Undecaprenyl-diphospho-N-acetylmuramoyl-(N-acetylglucosamine)-L-alanyl-D-isoglutaminyl-L-lysyl-D-alanyl-D-alanine => Undecaprenyl-diphospho-N-acetylmuramoyl-(N-acetylglucosamine)-L-alanyl-D-isoglutaminyl-L-lysyl-(glycyl)-D-alanyl-D-alanine. Glycyl-tRNA(Gly) + Undecaprenyl-diphospho-N-acetylmuramoyl-(N-acetylglucosamine)-L-alanyl-D-isoglutaminyl-L-lysyl-D-alanyl-D-alanine <=> tRNA(Gly) + Undecaprenyl-diphospho-N-acetylmuramoyl-(N-acetylglucosamine)-L-alanyl-D-isoglutaminyl-L-lysyl-(glycyl)-D-alanyl-D-alanine (R08776, EC 2.3.2.16). Catalysed by peptidoglycan pentaglycine glycine transferase (the first glycine): ST398NM01_2314.
  Undecaprenyl-diphospho-N-acetylmuramoyl-(N-acetylglucosamine)-L-alanyl-D-isoglutaminyl-L-lysyl-(glycyl)-D-alanyl-D-alanine => Undecaprenyl-diphospho-N-acetylmuramoyl-(N-acetylglucosamine)-L-alanyl-D-isoglutaminyl-L-lysyl-(glycyl)3-D-alanyl-D-alanine. 2 Glycyl-tRNA(Gly) + Undecaprenyl-diphospho-N-acetylmuramoyl-(N-acetylglucosamine)-L-alanyl-D-isoglutaminyl-L-lysyl-(glycyl)-D-alanyl-D-alanine <=> 2 tRNA(Gly) + Undecaprenyl-diphospho-N-acetylmuramoyl-(N-acetylglucosamine)-L-alanyl-D-isoglutaminyl-L-lysyl-(glycyl)3-D-alanyl-D-alanine (R08777, EC 2.3.2.17). Catalysed by peptidoglycan pentaglycine glycine transferase (the second and third glycine): ST398NM01_1375.
  Undecaprenyl-diphospho-N-acetylmuramoyl-(N-acetylglucosamine)-L-alanyl-D-isoglutaminyl-L-lysyl-(glycyl)3-D-alanyl-D-alanine => Undecaprenyl-diphospho-N-acetylmuramoyl-(N-acetylglucosamine)-L-alanyl-D-isoglutaminyl-L-lysyl-(glycyl)5-D-alanyl-D-alanine. 2 Glycyl-tRNA(Gly) + Undecaprenyl-diphospho-N-acetylmuramoyl-(N-acetylglucosamine)-L-alanyl-D-isoglutaminyl-L-lysyl-(glycyl)3-D-alanyl-D-alanine <=> 2 tRNA(Gly) + Undecaprenyl-diphospho-N-acetylmuramoyl-(N-acetylglucosamine)-L-alanyl-D-isoglutaminyl-L-lysyl-(glycyl)5-D-alanyl-D-alanine (R08778, EC 2.3.2.18). Catalysed by peptidoglycan pentaglycine glycine transferase (the fourth and fifth glycine): ST398NM01_1376.
  UDP-N-acetylmuramoyl-L-alanyl-gamma-D-glutamyl-meso-2,6-diaminopimelate + D-Alanyl-D-alanine => UDP-N-acetylmuramoyl-L-alanyl-D-glutamyl-6-carboxy-L-lysyl-D-alanyl-D-alanine. ATP + UDP-N-acetylmuramoyl-L-alanyl-gamma-D-glutamyl-meso-2,6-diaminopimelate + D-Alanyl-D-alanine <=> ADP + Orthophosphate + UDP-N-acetylmuramoyl-L-alanyl-D-glutamyl-6-carboxy-L-lysyl-D-alanyl-D-alanine (R04617, EC 6.3.2.10). Catalysed by UDP-N-acetylmuramoyl-tripeptide--D-alanyl-D-alanine ligase: ST398NM01_2123.
  UDP-N-acetylmuramoyl-L-alanyl-D-glutamyl-6-carboxy-L-lysyl-D-alanyl-D-alanine + di-trans,poly-cis-Undecaprenyl phosphate => Undecaprenyl-diphospho-N-acetylmuramoyl-L-alanyl-D-glutamyl-meso-2,6-diaminopimeloyl-D-alanyl-D-alanine. UDP-N-acetylmuramoyl-L-alanyl-D-glutamyl-6-carboxy-L-lysyl-D-alanyl-D-alanine + di-trans,poly-cis-Undecaprenyl phosphate <=> UMP + Undecaprenyl-diphospho-N-acetylmuramoyl-L-alanyl-D-glutamyl-meso-2,6-diaminopimeloyl-D-alanyl-D-alanine (R05630, EC 2.7.8.13). Catalysed by phospho-N-acetylmuramoyl-pentapeptide-transferase: ST398NM01_1179.
  Undecaprenyl-diphospho-N-acetylmuramoyl-L-alanyl-D-glutamyl-meso-2,6-diaminopimeloyl-D-alanyl-D-alanine => Undecaprenyl-diphospho-N-acetylmuramoyl-(N-acetylglucosamine)-L-alanyl-D-glutamyl-meso-2,6-diaminopimeloyl-D-alanyl-D-alanine. Undecaprenyl-diphospho-N-acetylmuramoyl-L-alanyl-D-glutamyl-meso-2,6-diaminopimeloyl-D-alanyl-D-alanine + UDP-N-acetyl-alpha-D-glucosamine <=> Undecaprenyl-diphospho-N-acetylmuramoyl-(N-acetylglucosamine)-L-alanyl-D-glutamyl-meso-2,6-diaminopimeloyl-D-alanyl-D-alanine + UDP (R05032, EC 2.4.1.227). Catalysed by UDP-N-acetylglucosamine--N-acetylmuramyl-(pentapeptide) pyrophosphoryl-undecaprenol N-acetylglucosamine transferase: ST398NM01_1419.
  UDP-N-acetyl-3-(1-carboxyvinyl)-D-glucosamine => UDP-N-acetylmuramate. UDP-N-acetylmuramate + NADP+ <=> UDP-N-acetyl-3-(1-carboxyvinyl)-D-glucosamine + NADPH + H+ (R03192, EC 1.3.1.98). Catalysed by UDP-N-acetylmuramate dehydrogenase: ST398NM01_0814.
  D-Alanine <=> D-Alanyl-D-alanine. ATP + 2 D-Alanine <=> ADP + Orthophosphate + D-Alanyl-D-alanine (R01150, EC 6.3.2.4). Catalysed by D-alanine-D-alanine ligase: ST398NM01_2124.
  di-trans,poly-cis-Undecaprenol => di-trans,poly-cis-Undecaprenyl phosphate. ATP + di-trans,poly-cis-Undecaprenol <=> ADP + di-trans,poly-cis-Undecaprenyl phosphate (R05626, EC 2.7.1.66). Catalysed by undecaprenol kinase: ST398NM01_1634.
  trans,trans-Farnesyl diphosphate => di-trans,poly-cis-Undecaprenyl diphosphate. trans,trans-Farnesyl diphosphate + 8 Isopentenyl diphosphate <=> di-trans,poly-cis-Undecaprenyl diphosphate + 8 Diphosphate (R06447, EC 2.5.1.31). Catalysed by undecaprenyl diphosphate synthase: ST398NM01_1262.
  di-trans,poly-cis-Undecaprenyl diphosphate => di-trans,poly-cis-Undecaprenyl phosphate. di-trans,poly-cis-Undecaprenyl diphosphate + H2O <=> di-trans,poly-cis-Undecaprenyl phosphate + Orthophosphate (R05627, EC 3.6.1.27). Catalysed by undecaprenyl-diphosphatase: ST398NM01_0761.

Other genes on the map:
  ST398NM01_1450: hypothetical protein [K05366; EC 2.4.99.28, 3.4.16.4]
  ST398NM01_1110: FtsW [K03588; EC 2.4.99.28]
  ST398NM01_2125: RodA [K05837; EC 2.4.99.28]
  ST398NM01_0721: hypothetical protein [K07258; EC 3.4.16.4]
  ST398NM01_1782: Penicillin-binding protein [K12551; EC 2.4.99.28]
  ST398NM01_1967: Monofunctional biosynthetic peptidoglycan transglycosylase [K04478; EC 2.4.99.28]
  ST398NM01_1178: Division specific D,D-transpeptidase [K12552; EC 3.4.-.-]
  ST398NM01_1617: Penicillin binding protein transpeptidase [K12553; EC 3.4.-.-]
